Terpenoid backbone biosynthesis in Neisseria weaveri
Subsystem of 28091.9 (emmamglass/Bacterial_Pathogens_GENRE_Database), a genome-scale metabolic model of Neisseria weaveri. It holds 12 reactions and 12 genes.
The model file names no subsystems; reactions are grouped by the subsystem or pathway that their identifiers have in BiGG, VMH, KEGG or MetaCyc, so a group may be only a fragment of its pathway.
The model names genes by KEGG entries, such as nwe:SAMEA3174300_1541. These are probably homologs, not this organism's own genes.

1. 1-Deoxy-D-xylulose-5-phosphate isomeroreductase (rxn19646_c), EC 1.1.1.267
   NADP + 2-C-methyl-D-erythritol4-phosphate <-> NADPH + 1-deoxy-D-xylulose5-phosphate + H+  (cytosol)
   Genes: nwe:SAMEA3174300_1541

2. 2-C-methyl-D-erythritol 2,4-cyclodiphosphate synthase (rxn28646_c), EC 4.6.1.12
   2-C-methyl-D-erythritol2-4-cyclodiphosphate + CMP -> 2-phospho-4--cytidine5-diphospho-2-C-methyl-D-erythritol  (cytosol)
   Genes: nwe:SAMEA3174300_1164

3. Cdp-Me Kinase (rxn27525_c), EC 2.7.1.148
   ATP + 4--cytidine5-diphospho-2-C-methyl-D-erythritol <-> ADP + H+ + 2-phospho-4--cytidine5-diphospho-2-C-methyl-D-erythritol  (cytosol)
   Genes: nwe:SAMEA3174300_0290

4. (E)-4-hydroxy-3-methylbut-2-en-1-yl-diphosphate:oxidized ferredoxin (rxn32619_c), EC 1.17.7.1
   2 H+ + 2-C-methyl-D-erythritol2-4-cyclodiphosphate + 2 Reducedferredoxin <-> H2O + 1-Hydroxy-2-methyl-2-butenyl 4-diphosphate + 2 Oxidizedferredoxin  (cytosol)
   Genes: nwe:SAMEA3174300_0368

5. (E)-4-hydroxy-3-methylbut-2-en-1-yl diphosphate reductase (rxn26481_c), EC 1.17.1.2
   1-Hydroxy-2-methyl-2-butenyl 4-diphosphate + NADH + H+ -> DMAPP + H2O + NAD  (cytosol)
   Genes: nwe:SAMEA3174300_0311 or sth:STH1670

6. (2E,6E)-farnesyl diphosphate synthetase (rxn38135_c), EC 2.5.1.1
   Isopentenyldiphosphate + DMAPP -> PPi + H+ + Geranyldiphosphate  (cytosol)
   Genes: nwe:SAMEA3174300_1752

7. (2E,6E)-farnesyl diphosphate synthase (rxn38104_c), EC 2.5.1.10
   Geranyldiphosphate + Isopentenyldiphosphate -> Farnesyldiphosphate + PPi + H+  (cytosol)
   Genes: nwe:SAMEA3174300_1752

8. (2E,6E)-Farnesyl-Diphosphate:Isopentenyl-Diphosphate Farnesyltranstransferase (Adding 5 Isopentenyl Units) (rxn09037_c), EC 2.5.1.90
   5 Isopentenyldiphosphate + Farnesyldiphosphate -> 5 PPi + 5 H+ + Farnesylfarnesylgeraniol  (cytosol)
   Genes: nwe:SAMEA3174300_2003

9. Isopentenylpyrophosphate Isomerase (rxn19936_c), EC 5.3.3.2
   Isopentenyldiphosphate <-> DMAPP  (cytosol)
   Genes: mut:GVT53_08920

10. (E)-4-hydroxy-3-methylbut-2-en-1-yl diphosphate reductase (rxn19956_c), EC 1.17.1.2
   NADPH + H+ + 1-Hydroxy-2-methyl-2-butenyl 4-diphosphate -> Isopentenyldiphosphate + H2O + NADP  (cytosol)
   Genes: nwe:SAMEA3174300_0311 or sth:STH1670

11. Di-Trans,Poly-Cis-Decaprenyl-Diphosphate:Isopentenyl-Diphosphate (rxn32376_c), EC 2.5.1.31
   trans,trans,cis-Geranylgeranyl diphosphate + 7 Isopentenyldiphosphate -> Bactoprenyl diphosphate + 7 PPi + 7 H+  (cytosol)
   Genes: nwe:SAMEA3174300_1543

12. CAAX protease (rxn16686_c), EC 3.4.22.-, 3.4.24.84
   S-Farnesyl protein + H2O <-> Peptide + Protein C-terminal S-farnesyl-L-cysteine  (cytosol)
   Genes: boj:CBF45_04805 or nwe:SAMEA3174300_1792